One subsystem of Path2Models BMID000000142633, a genome-scale metabolic model of Mannheimia haemolytica USDA-ARS-USMARC-185: 1 reaction and 1 gene.
The model assigns no subsystems; reactions are grouped by the KEGG pathway of their KEGG reaction, so a group may be only a fragment of its pathway. Arrows are two-way because the pipeline did not curate directions.

1. acetaldehyde:NAD+ oxidoreductase (CoA-acetylating), EC 1.2.1.10
   H(+) + NADH(2-) + acetyl-CoA(4-) <-> CoA + acetaldehyde + NAD(+)  (intracellular)
   Genes: D648_17620

Subsystem: Benzoate degradation